filtered-Reactions.tbl (DriesClose/Validation-PaRMMoSaHN): L-tryptophan degradation VI (via tryptamine)
Organism: an organism or community that the file does not name
18 reactions and 4 genes.

- H2O + O2 + Tryptamine → H2O2 + NH3 + Indoleacetaldehyde in the cytosol. Tryptamine:oxygen oxidoreductase(deaminating)(flavin-containing) (EC 1.4.3.4, 1.4.3.9), encoded by KMAKEL_01480 or KMAKEL_12490 or KMAKEL_17950 or KMAKEL_21460.
- H2O + O2 + Tyramine → H2O2 + NH3 + 4-Hydroxyphenylacetaldehyde in the cytosol. Tyramine:oxygen oxidoreductase(deaminating)(flavin-containing) (EC 1.4.3.4, 1.4.3.9), encoded by KMAKEL_01480 or KMAKEL_12490 or KMAKEL_17950 or KMAKEL_21460.
- H2O + O2 + Aminoacetone → H2O2 + NH3 + 2-Oxopropanal in the cytosol. Aminoacetone:oxygen oxidoreductase(deaminating)(flavin-containing) (EC 1.4.3.4, 1.4.3.9), encoded by KMAKEL_01480 or KMAKEL_12490 or KMAKEL_17950 or KMAKEL_21460.
- H2O + O2 + Arterenol → H2O2 + NH3 + 3,4-Dihydroxymandelaldehyde in the cytosol. 4-[(1R)-2-Amino-1-hydroxyethyl]-1,2-benzenediol:oxygen oxidoreductase(deaminating)(flavin-containing) (EC 1.4.3.4, 1.4.3.9), encoded by KMAKEL_01480 or KMAKEL_12490 or KMAKEL_17950 or KMAKEL_21460.
- H2O + O2 + Phenethylamine → H2O2 + NH3 + alpha-Tolualdehyde in the cytosol. Phenethylamine:oxygen oxidoreductase (deaminating) (EC 1.4.3.4, 1.4.3.9), encoded by KMAKEL_01480 or KMAKEL_12490 or KMAKEL_17950 or KMAKEL_21460.
- H2O + O2 + Serotonin → H2O2 + NH3 + 5-Hydroxyindoleacetaldehyde in the cytosol. 5-Hydroxytryptamine:oxygen oxidoreductase(deaminating)(flavin-containing) (EC 1.4.3.4, 1.4.3.9), encoded by KMAKEL_01480 or KMAKEL_12490 or KMAKEL_17950 or KMAKEL_21460.
- H2O + O2 + L-Adrenaline → H2O2 + 3,4-Dihydroxymandelaldehyde + Methanamine in the cytosol. 4-[(1R)-1-Hydroxy-2-(methylamino)ethyl]-1,2-benzenediol:oxygen oxidoreductase(deaminating)(flavin-containing) (EC 1.4.3.4, 1.4.3.9), encoded by KMAKEL_01480 or KMAKEL_12490 or KMAKEL_17950 or KMAKEL_21460.
- H2O + O2 + N-Acetylputrescine → H2O2 + NH3 + N4-Acetylaminobutanal in the cytosol. N-Acetylputrescine:oxygen oxidoreductase(deaminating)(flavin-containing) (EC 1.4.3.4, 1.4.3.9), encoded by KMAKEL_01480 or KMAKEL_12490 or KMAKEL_17950 or KMAKEL_21460.
- H2O + O2 + Dopamine → H2O2 + NH3 + Protocatechuatealdehyde in the cytosol. 4-(2-Aminoethyl)-1,2-benzenediol:oxygen oxidoreductase(deaminating)(flavin-containing) (EC 1.4.3.4, 1.4.3.9), encoded by KMAKEL_01480 or KMAKEL_12490 or KMAKEL_17950 or KMAKEL_21460.
- H2O + O2 + 3-Methylhistamine → H2O2 + NH3 + Methylimidazoleacetaldehyde in the cytosol. N-Methylhistamine:oxygen oxidoreductase (deaminating) (copper-containing) (EC 1.4.3.4, 1.4.3.9), encoded by KMAKEL_01480 or KMAKEL_12490 or KMAKEL_17950 or KMAKEL_21460.
- H2O + O2 + 3-Methoxytyramine → H2O2 + NH3 + 3-Methoxy-4-hydroxyphenylacetaldehyde in the cytosol. 3-Methoxytyramine:oxygen oxidoreductase (deaminating) (copper-containing) (EC 1.4.3.4, 1.4.3.9), encoded by KMAKEL_01480 or KMAKEL_12490 or KMAKEL_17950 or KMAKEL_21460.
- H2O + O2 + L-Normetanephrine → H2O2 + NH3 + 3-Methoxy-4-hydroxyphenylglycolaldehyde in the cytosol. L-Normetanephrine:oxygen oxidoreductase (deaminating) (copper-containing) (EC 1.4.3.4, 1.4.3.9), encoded by KMAKEL_01480 or KMAKEL_12490 or KMAKEL_17950 or KMAKEL_21460.
- H2O + O2 + L-Metanephrine → H2O2 + Methanamine + 3-Methoxy-4-hydroxyphenylglycolaldehyde in the cytosol. L-Metanephrine:oxygen oxidoreductase (deaminating) (flavin-containing) (EC 1.4.3.4, 1.4.3.9), encoded by KMAKEL_01480 or KMAKEL_12490 or KMAKEL_17950 or KMAKEL_21460.
- O2 + 3-Hydroxykynurenamine → H2O2 + NH3 + Quinoline-4,8-diol in the cytosol. 3-Hydroxykynurenamine:oxygen oxidoreductase(deaminating)(flavin-containing) (EC 1.4.3.4, 1.4.3.9), encoded by KMAKEL_01480 or KMAKEL_12490 or KMAKEL_17950 or KMAKEL_21460.
- O2 + 5-Hydroxykynurenamine → H2O2 + NH3 + Quinoline-4,6-diol in the cytosol. 5-Hydroxykynurenamine:oxygen oxidoreductase(deaminating)(flavin-containing) (EC 1.4.3.4, 1.4.3.9), encoded by KMAKEL_01480 or KMAKEL_12490 or KMAKEL_17950 or KMAKEL_21460.
- H2O + O2 + Didemethylcitalopram → H2O2 + NH3 + Citalopram aldehyde in the cytosol. didemethylcitalopram:oxygen oxidoreductase(deaminating)(flavin-containing) (EC 1.4.3.4, 1.4.3.9), encoded by KMAKEL_01480 or KMAKEL_12490 or KMAKEL_17950 or KMAKEL_21460.
- H2O + O2 + Citalopram → H2O2 + Citalopram aldehyde + (CH3)2NH in the cytosol. Citalopram:oxygen oxidoreductase(deaminating)(flavin-containing) (EC 1.4.3.4, 1.4.3.9), encoded by KMAKEL_01480 or KMAKEL_12490 or KMAKEL_17950 or KMAKEL_21460.
- H2O + O2 + Demethylcitalopram → H2O2 + Methanamine + Citalopram aldehyde in the cytosol. Demethylcitalopram:oxygen oxidoreductase(deaminating)(flavin-containing) (EC 1.4.3.4, 1.4.3.9), encoded by KMAKEL_01480 or KMAKEL_12490 or KMAKEL_17950 or KMAKEL_21460.

Genes: KMAKEL_01480, KMAKEL_12490, KMAKEL_17950, KMAKEL_21460